A KEGG organism pathway
Organism: Helicobacter pylori oki898 (Prokaryotes > Bacteria > Campylobacterota > Helicobacter)
Genes are placed on KEGG's reference pathway by orthology. The organism may not use every step.
Only part of this genome's gene assignments is listed here.

[Reactions]
- 3-Methyl-2-oxobutanoic acid => L-Valine. L-Valine + 2-Oxoglutarate <=> 3-Methyl-2-oxobutanoic acid + L-Glutamate (R01214, EC 2.6.1.42). Catalysed by branched-chain amino acid aminotransferase: HPOKI898_07435.
- (S)-3-Methyl-2-oxopentanoic acid => L-Isoleucine. L-Isoleucine + 2-Oxoglutarate <=> (S)-3-Methyl-2-oxopentanoic acid + L-Glutamate (R02199, EC 2.6.1.42). Catalysed by branched-chain amino acid aminotransferase: HPOKI898_07435.
- L-Leucine <=> 4-Methyl-2-oxopentanoate. L-Leucine + 2-Oxoglutarate <=> 4-Methyl-2-oxopentanoate + L-Glutamate (R01090, EC 2.6.1.42). Catalysed by branched-chain amino acid aminotransferase: HPOKI898_07435.

Name of this pathway: Valine, leucine and isoleucine biosynthesis - Helicobacter pylori oki898
KEGG pathway hpyj00290
Class: Metabolism > Amino acid metabolism
